One subsystem of Path2Models BMID000000140516, a genome-scale metabolic model of Cellvibrio gilvus (strain ATCC 13127 / NRRL B-14078): 3 reactions and 2 genes.
The model assigns no subsystems; reactions are grouped by the KEGG pathway of their KEGG reaction, so a group may be only a fragment of its pathway. Arrows are two-way because the pipeline did not curate directions.

reaction | equation | compartment | EC | gene rule | PMID
ATP:D-glucose 6-phosphotransferase | H(+) + beta-D-glucose 6-phosphate(2-) + ADP ⇌ ATP + D-glucopyranose | intracellular | 2.7.1.1, 2.7.1.2 | Celgi_1432 | -
FMNH2:NADP+ oxidoreductase | 2 H(+) + flavin mononucleotide + NADPH ⇌ FMNH2 + NADP(+) | intracellular | 1.5.1.-, 1.5.1.29, 1.5.1.38, 1.5.1.39 | Celgi_2662 | -
FMNH2:NAD+ oxidoreductase | 2 H(+) + NADH(2-) + flavin mononucleotide ⇌ FMNH2 + NAD(+) | intracellular | 1.5.1.-, 1.5.1.29, 1.5.1.39, 1.5.1.41, 1.5.1.42 | Celgi_2662 | -

Genes: Celgi_1432, Celgi_2662

Subsystem: Butirosin and neomycin biosynthesis